Pathway: Metabolic pathways - Serratia sp. FS14 (part 1 of 10)
KEGG pathway serf01100
Organism: Serratia sp. FS14 (Prokaryotes > Bacteria > Enterobacteria > Serratia)
Derived from the reference map by orthology, which does not show that the pathway is active here.
Class: Pathway map

Fatty acid biosynthesis, elongation (module M00083, complete in this genome)
1. Acetyl-[acyl-carrier protein] + Malonyl-[acyl-carrier protein] <=> Acetoacetyl-[acp]. Acetyl-[acyl-carrier protein] + Malonyl-[acyl-carrier protein] <=> Acetoacetyl-[acp] + CO2 + Acyl-carrier protein (R04355, EC 2.3.1.179, 2.3.1.41). Catalysed by 3-oxoacyl-[acyl-carrier-protein] synthase I: L085_11305; 3-oxoacyl-[acyl-carrier-protein] synthase II: L085_08780, L085_19175, L085_19820.
2. Acetoacetyl-[acp] <=> (3R)-3-Hydroxybutanoyl-[acyl-carrier protein]. (3R)-3-Hydroxybutanoyl-[acyl-carrier protein] + NADP+ <=> Acetoacetyl-[acp] + NADPH + H+ (R04533, EC 1.1.1.100). Catalysed by 3-oxoacyl-[acyl-carrier protein] reductase: L085_01205, L085_06195, L085_09440, L085_13670, L085_16805, fabG (L085_19185).
3. (3R)-3-Hydroxybutanoyl-[acyl-carrier protein] <=> But-2-enoyl-[acyl-carrier protein]. (3R)-3-Hydroxybutanoyl-[acyl-carrier protein] <=> But-2-enoyl-[acyl-carrier protein] + H2O (R04428, EC 4.2.1.59). Catalysed by 3-hydroxyacyl-[acyl-carrier protein] dehydratase / trans-2-decenoyl-[acyl-carrier protein] isomerase: L085_19810; 3-hydroxyacyl-[acyl-carrier-protein] dehydratase: L085_09200, L085_16730.
4. But-2-enoyl-[acyl-carrier protein] <=> Butyryl-[acp]. Butyryl-[acp] + NAD+ <=> But-2-enoyl-[acyl-carrier protein] + NADH + H+ (R04429, EC 1.3.1.9). Catalysed by enoyl-[acyl-carrier protein] reductase / trans-2-enoyl-CoA reductase (NAD+): L085_18945.
5. Butyryl-[acp] + Malonyl-[acyl-carrier protein] <=> 3-Oxohexanoyl-[acp]. Butyryl-[acp] + Malonyl-[acyl-carrier protein] <=> 3-Oxohexanoyl-[acp] + CO2 + Acyl-carrier protein (R04952, EC 2.3.1.179, 2.3.1.41). Catalysed by 3-oxoacyl-[acyl-carrier-protein] synthase I: L085_11305; 3-oxoacyl-[acyl-carrier-protein] synthase II: L085_08780, L085_19175, L085_19820.
6. 3-Oxohexanoyl-[acp] <=> (3R)-3-Hydroxyhexanoyl-[acyl-carrier protein]. (3R)-3-Hydroxyhexanoyl-[acyl-carrier protein] + NADP+ <=> 3-Oxohexanoyl-[acp] + NADPH + H+ (R04953, EC 1.1.1.100). Catalysed by 3-oxoacyl-[acyl-carrier protein] reductase: L085_01205, L085_06195, L085_09440, L085_13670, L085_16805, fabG.
7. (3R)-3-Hydroxyhexanoyl-[acyl-carrier protein] <=> trans-Hex-2-enoyl-[acp]. (3R)-3-Hydroxyhexanoyl-[acyl-carrier protein] <=> trans-Hex-2-enoyl-[acp] + H2O (R04954, EC 4.2.1.59). Catalysed by 3-hydroxyacyl-[acyl-carrier protein] dehydratase / trans-2-decenoyl-[acyl-carrier protein] isomerase: L085_19810; 3-hydroxyacyl-[acyl-carrier-protein] dehydratase: L085_09200, L085_16730.
8. trans-Hex-2-enoyl-[acp] <=> Hexanoyl-[acp]. Hexanoyl-[acp] + NAD+ <=> trans-Hex-2-enoyl-[acp] + NADH + H+ (R04955, EC 1.3.1.9). Catalysed by enoyl-[acyl-carrier protein] reductase / trans-2-enoyl-CoA reductase (NAD+): L085_18945.
9. Hexanoyl-[acp] + Malonyl-[acyl-carrier protein] <=> 3-Oxooctanoyl-[acp]. Hexanoyl-[acp] + Malonyl-[acyl-carrier protein] <=> 3-Oxooctanoyl-[acp] + CO2 + Acyl-carrier protein (R04957, EC 2.3.1.179, 2.3.1.41). Catalysed by 3-oxoacyl-[acyl-carrier-protein] synthase I: L085_11305; 3-oxoacyl-[acyl-carrier-protein] synthase II: L085_08780, L085_19175, L085_19820.
10. 3-Oxooctanoyl-[acp] <=> (3R)-3-Hydroxyoctanoyl-[acyl-carrier protein]. (3R)-3-Hydroxyoctanoyl-[acyl-carrier protein] + NADP+ <=> 3-Oxooctanoyl-[acp] + NADPH + H+ (R04536, EC 1.1.1.100). Catalysed by 3-oxoacyl-[acyl-carrier protein] reductase: L085_01205, L085_06195, L085_09440, L085_13670, L085_16805, fabG.
11. (3R)-3-Hydroxyoctanoyl-[acyl-carrier protein] <=> trans-Oct-2-enoyl-[acp]. (3R)-3-Hydroxyoctanoyl-[acyl-carrier protein] <=> trans-Oct-2-enoyl-[acp] + H2O (R04537, EC 4.2.1.59). Catalysed by 3-hydroxyacyl-[acyl-carrier protein] dehydratase / trans-2-decenoyl-[acyl-carrier protein] isomerase: L085_19810; 3-hydroxyacyl-[acyl-carrier-protein] dehydratase: L085_09200, L085_16730.
12. trans-Oct-2-enoyl-[acp] <=> Octanoyl-[acp]. Octanoyl-[acp] + NAD+ <=> trans-Oct-2-enoyl-[acp] + NADH + H+ (R04958, EC 1.3.1.9). Catalysed by enoyl-[acyl-carrier protein] reductase / trans-2-enoyl-CoA reductase (NAD+): L085_18945.
13. Octanoyl-[acp] + Malonyl-[acyl-carrier protein] <=> 3-Oxodecanoyl-[acp]. Octanoyl-[acp] + Malonyl-[acyl-carrier protein] <=> 3-Oxodecanoyl-[acp] + CO2 + Acyl-carrier protein (R04960, EC 2.3.1.179, 2.3.1.41). Catalysed by 3-oxoacyl-[acyl-carrier-protein] synthase I: L085_11305; 3-oxoacyl-[acyl-carrier-protein] synthase II: L085_08780, L085_19175, L085_19820.
14. 3-Oxodecanoyl-[acp] <=> (3R)-3-Hydroxydecanoyl-[acyl-carrier protein]. (3R)-3-Hydroxydecanoyl-[acyl-carrier protein] + NADP+ <=> 3-Oxodecanoyl-[acp] + NADPH (R04534, EC 1.1.1.100). Catalysed by 3-oxoacyl-[acyl-carrier protein] reductase: L085_01205, L085_06195, L085_09440, L085_13670, L085_16805, fabG.
15. (3R)-3-Hydroxydecanoyl-[acyl-carrier protein] <=> trans-Dec-2-enoyl-[acp]. (3R)-3-Hydroxydecanoyl-[acyl-carrier protein] <=> trans-Dec-2-enoyl-[acp] + H2O (R04535, EC 4.2.1.59). Catalysed by 3-hydroxyacyl-[acyl-carrier protein] dehydratase / trans-2-decenoyl-[acyl-carrier protein] isomerase: L085_19810; 3-hydroxyacyl-[acyl-carrier-protein] dehydratase: L085_09200, L085_16730.
16. trans-Dec-2-enoyl-[acp] <=> Decanoyl-[acp]. Decanoyl-[acp] + NAD+ <=> trans-Dec-2-enoyl-[acp] + NADH + H+ (R04961, EC 1.3.1.9). Catalysed by enoyl-[acyl-carrier protein] reductase / trans-2-enoyl-CoA reductase (NAD+): L085_18945.
17. Decanoyl-[acp] + Malonyl-[acyl-carrier protein] <=> 3-Oxododecanoyl-[acp]. Decanoyl-[acp] + Malonyl-[acyl-carrier protein] <=> 3-Oxododecanoyl-[acp] + CO2 + Acyl-carrier protein (R04963, EC 2.3.1.179, 2.3.1.41). Catalysed by 3-oxoacyl-[acyl-carrier-protein] synthase I: L085_11305; 3-oxoacyl-[acyl-carrier-protein] synthase II: L085_08780, L085_19175, L085_19820.
18. 3-Oxododecanoyl-[acp] <=> (3R)-3-Hydroxydodecanoyl-[acyl-carrier protein]. (3R)-3-Hydroxydodecanoyl-[acyl-carrier protein] + NADP+ <=> 3-Oxododecanoyl-[acp] + NADPH + H+ (R04964, EC 1.1.1.100). Catalysed by 3-oxoacyl-[acyl-carrier protein] reductase: L085_01205, L085_06195, L085_09440, L085_13670, L085_16805, fabG.
19. (3R)-3-Hydroxydodecanoyl-[acyl-carrier protein] <=> trans-Dodec-2-enoyl-[acp]. (3R)-3-Hydroxydodecanoyl-[acyl-carrier protein] <=> trans-Dodec-2-enoyl-[acp] + H2O (R04965, EC 4.2.1.59). Catalysed by 3-hydroxyacyl-[acyl-carrier protein] dehydratase / trans-2-decenoyl-[acyl-carrier protein] isomerase: L085_19810; 3-hydroxyacyl-[acyl-carrier-protein] dehydratase: L085_09200, L085_16730.
20. trans-Dodec-2-enoyl-[acp] <=> Dodecanoyl-[acyl-carrier protein]. Dodecanoyl-[acyl-carrier protein] + NAD+ <=> trans-Dodec-2-enoyl-[acp] + NADH + H+ (R04724, EC 1.3.1.9). Catalysed by enoyl-[acyl-carrier protein] reductase / trans-2-enoyl-CoA reductase (NAD+): L085_18945.
21. Dodecanoyl-[acyl-carrier protein] + Malonyl-[acyl-carrier protein] <=> 3-Oxotetradecanoyl-[acp]. Dodecanoyl-[acyl-carrier protein] + Malonyl-[acyl-carrier protein] <=> 3-Oxotetradecanoyl-[acp] + CO2 + Acyl-carrier protein (R04726, EC 2.3.1.179, 2.3.1.41). Catalysed by 3-oxoacyl-[acyl-carrier-protein] synthase I: L085_11305; 3-oxoacyl-[acyl-carrier-protein] synthase II: L085_08780, L085_19175, L085_19820.
22. 3-Oxotetradecanoyl-[acp] <=> (3R)-3-Hydroxytetradecanoyl-[acyl-carrier protein]. (3R)-3-Hydroxytetradecanoyl-[acyl-carrier protein] + NADP+ <=> 3-Oxotetradecanoyl-[acp] + NADPH + H+ (R04566, EC 1.1.1.100). Catalysed by 3-oxoacyl-[acyl-carrier protein] reductase: L085_01205, L085_06195, L085_09440, L085_13670, L085_16805, fabG.
23. (3R)-3-Hydroxytetradecanoyl-[acyl-carrier protein] <=> trans-Tetradec-2-enoyl-[acp]. (3R)-3-Hydroxytetradecanoyl-[acyl-carrier protein] <=> trans-Tetradec-2-enoyl-[acp] + H2O (R04568, EC 4.2.1.59). Catalysed by 3-hydroxyacyl-[acyl-carrier protein] dehydratase / trans-2-decenoyl-[acyl-carrier protein] isomerase: L085_19810; 3-hydroxyacyl-[acyl-carrier-protein] dehydratase: L085_09200, L085_16730.
24. trans-Tetradec-2-enoyl-[acp] <=> Tetradecanoyl-[acp]. Tetradecanoyl-[acp] + NAD+ <=> trans-Tetradec-2-enoyl-[acp] + NADH + H+ (R04966, EC 1.3.1.9). Catalysed by enoyl-[acyl-carrier protein] reductase / trans-2-enoyl-CoA reductase (NAD+): L085_18945.
25. Tetradecanoyl-[acp] + Malonyl-[acyl-carrier protein] <=> 3-Oxohexadecanoyl-[acp]. Tetradecanoyl-[acp] + Malonyl-[acyl-carrier protein] <=> 3-Oxohexadecanoyl-[acp] + CO2 + Acyl-carrier protein (R04968, EC 2.3.1.179, 2.3.1.41). Catalysed by 3-oxoacyl-[acyl-carrier-protein] synthase I: L085_11305; 3-oxoacyl-[acyl-carrier-protein] synthase II: L085_08780, L085_19175, L085_19820.
26. 3-Oxohexadecanoyl-[acp] <=> (3R)-3-Hydroxypalmitoyl-[acyl-carrier protein]. (3R)-3-Hydroxypalmitoyl-[acyl-carrier protein] + NADP+ <=> 3-Oxohexadecanoyl-[acp] + NADPH + H+ (R04543, EC 1.1.1.100). Catalysed by 3-oxoacyl-[acyl-carrier protein] reductase: L085_01205, L085_06195, L085_09440, L085_13670, L085_16805, fabG.
27. (3R)-3-Hydroxypalmitoyl-[acyl-carrier protein] <=> trans-Hexadec-2-enoyl-[acp]. (3R)-3-Hydroxypalmitoyl-[acyl-carrier protein] <=> trans-Hexadec-2-enoyl-[acp] + H2O (R04544, EC 4.2.1.59). Catalysed by 3-hydroxyacyl-[acyl-carrier protein] dehydratase / trans-2-decenoyl-[acyl-carrier protein] isomerase: L085_19810; 3-hydroxyacyl-[acyl-carrier-protein] dehydratase: L085_09200, L085_16730.
28. trans-Hexadec-2-enoyl-[acp] <=> Hexadecanoyl-[acp]. Hexadecanoyl-[acp] + NAD+ <=> trans-Hexadec-2-enoyl-[acp] + NADH + H+ (R04969, EC 1.3.1.9). Catalysed by enoyl-[acyl-carrier protein] reductase / trans-2-enoyl-CoA reductase (NAD+): L085_18945.

beta-Oxidation (module M00087, complete in this genome)
1. Palmitoyl-CoA <=> trans-Hexadec-2-enoyl-CoA. Palmitoyl-CoA + FAD <=> trans-Hexadec-2-enoyl-CoA + FADH2 (R01279, EC 1.3.99.-). Catalysed by acyl-CoA dehydrogenase: fadE (L085_24060).
2. trans-Hexadec-2-enoyl-CoA <=> (S)-3-Hydroxyhexadecanoyl-CoA. (S)-3-Hydroxyhexadecanoyl-CoA <=> trans-Hexadec-2-enoyl-CoA + H2O (R04738, EC 4.2.1.17). Catalysed by enoyl-CoA hydratase: L085_13135; 3-hydroxyacyl-CoA dehydrogenase / enoyl-CoA hydratase / 3-hydroxybutyryl-CoA epimerase: fadJ (L085_11255); 3-hydroxyacyl-CoA dehydrogenase / enoyl-CoA hydratase / 3-hydroxybutyryl-CoA epimerase / enoyl-CoA isomerase: fadB (L085_05690).
3. (S)-3-Hydroxyhexadecanoyl-CoA <=> 3-Oxopalmitoyl-CoA. (S)-3-Hydroxyhexadecanoyl-CoA + NAD+ <=> 3-Oxopalmitoyl-CoA + NADH + H+ (R04737, EC 1.1.1.35). Catalysed by 3-hydroxyacyl-CoA dehydrogenase / enoyl-CoA hydratase / 3-hydroxybutyryl-CoA epimerase: fadJ; 3-hydroxyacyl-CoA dehydrogenase / enoyl-CoA hydratase / 3-hydroxybutyryl-CoA epimerase / enoyl-CoA isomerase: fadB.
4. 3-Oxopalmitoyl-CoA <=> Tetradecanoyl-CoA + Acetyl-CoA. Tetradecanoyl-CoA + Acetyl-CoA <=> CoA + 3-Oxopalmitoyl-CoA (R03991, EC 2.3.1.16). Catalysed by acetyl-CoA acyltransferase: fadA (L085_05685), fadI (L085_11250).
5. Tetradecanoyl-CoA <=> trans-Tetradec-2-enoyl-CoA. Tetradecanoyl-CoA + FAD <=> trans-Tetradec-2-enoyl-CoA + FADH2 (R03990, EC 1.3.99.-). Catalysed by acyl-CoA dehydrogenase: fadE.
6. trans-Tetradec-2-enoyl-CoA <=> (S)-3-Hydroxytetradecanoyl-CoA. (S)-3-Hydroxytetradecanoyl-CoA <=> trans-Tetradec-2-enoyl-CoA + H2O (R04740, EC 4.2.1.17). Catalysed by enoyl-CoA hydratase: L085_13135; 3-hydroxyacyl-CoA dehydrogenase / enoyl-CoA hydratase / 3-hydroxybutyryl-CoA epimerase: fadJ; 3-hydroxyacyl-CoA dehydrogenase / enoyl-CoA hydratase / 3-hydroxybutyryl-CoA epimerase / enoyl-CoA isomerase: fadB.
7. (S)-3-Hydroxytetradecanoyl-CoA <=> 3-Oxotetradecanoyl-CoA. (S)-3-Hydroxytetradecanoyl-CoA + NAD+ <=> 3-Oxotetradecanoyl-CoA + NADH (R04739, EC 1.1.1.35). Catalysed by 3-hydroxyacyl-CoA dehydrogenase / enoyl-CoA hydratase / 3-hydroxybutyryl-CoA epimerase: fadJ; 3-hydroxyacyl-CoA dehydrogenase / enoyl-CoA hydratase / 3-hydroxybutyryl-CoA epimerase / enoyl-CoA isomerase: fadB.
8. 3-Oxotetradecanoyl-CoA <=> Lauroyl-CoA + Acetyl-CoA. Lauroyl-CoA + Acetyl-CoA <=> CoA + 3-Oxotetradecanoyl-CoA (R03858, EC 2.3.1.16). Catalysed by acetyl-CoA acyltransferase: fadA, fadI.
9. Lauroyl-CoA <=> 2-trans-Dodecenoyl-CoA. Lauroyl-CoA + FAD <=> 2-trans-Dodecenoyl-CoA + FADH2 (R03857, EC 1.3.99.-). Catalysed by acyl-CoA dehydrogenase: fadE.
10. 2-trans-Dodecenoyl-CoA <=> (S)-3-Hydroxydodecanoyl-CoA. (S)-3-Hydroxydodecanoyl-CoA <=> 2-trans-Dodecenoyl-CoA + H2O (R04170, EC 4.2.1.17). Catalysed by enoyl-CoA hydratase: L085_13135; 3-hydroxyacyl-CoA dehydrogenase / enoyl-CoA hydratase / 3-hydroxybutyryl-CoA epimerase: fadJ; 3-hydroxyacyl-CoA dehydrogenase / enoyl-CoA hydratase / 3-hydroxybutyryl-CoA epimerase / enoyl-CoA isomerase: fadB.
11. (S)-3-Hydroxydodecanoyl-CoA <=> 3-Oxododecanoyl-CoA. (S)-3-Hydroxydodecanoyl-CoA + NAD+ <=> 3-Oxododecanoyl-CoA + NADH + H+ (R04741, EC 1.1.1.35). Catalysed by 3-hydroxyacyl-CoA dehydrogenase / enoyl-CoA hydratase / 3-hydroxybutyryl-CoA epimerase: fadJ; 3-hydroxyacyl-CoA dehydrogenase / enoyl-CoA hydratase / 3-hydroxybutyryl-CoA epimerase / enoyl-CoA isomerase: fadB.
12. 3-Oxododecanoyl-CoA <=> Decanoyl-CoA + Acetyl-CoA. Decanoyl-CoA + Acetyl-CoA <=> CoA + 3-Oxododecanoyl-CoA (R04742, EC 2.3.1.16). Catalysed by acetyl-CoA acyltransferase: fadA, fadI.
13. Decanoyl-CoA <=> trans-Dec-2-enoyl-CoA. Decanoyl-CoA + FAD <=> trans-Dec-2-enoyl-CoA + FADH2 (R04754, EC 1.3.99.-). Catalysed by acyl-CoA dehydrogenase: fadE.
14. trans-Dec-2-enoyl-CoA <=> (S)-Hydroxydecanoyl-CoA. (S)-Hydroxydecanoyl-CoA <=> trans-Dec-2-enoyl-CoA + H2O (R04744, EC 4.2.1.17). Catalysed by enoyl-CoA hydratase: L085_13135; 3-hydroxyacyl-CoA dehydrogenase / enoyl-CoA hydratase / 3-hydroxybutyryl-CoA epimerase: fadJ; 3-hydroxyacyl-CoA dehydrogenase / enoyl-CoA hydratase / 3-hydroxybutyryl-CoA epimerase / enoyl-CoA isomerase: fadB.
15. (S)-Hydroxydecanoyl-CoA <=> 3-Oxodecanoyl-CoA. Reaction R04743. No gene is listed for this step.
16. 3-Oxodecanoyl-CoA <=> Octanoyl-CoA + Acetyl-CoA. Octanoyl-CoA + Acetyl-CoA <=> CoA + 3-Oxodecanoyl-CoA (R03778, EC 2.3.1.16). Catalysed by acetyl-CoA acyltransferase: fadA, fadI.
17. Octanoyl-CoA <=> trans-Oct-2-enoyl-CoA. Octanoyl-CoA + FAD <=> trans-Oct-2-enoyl-CoA + FADH2 (R03777, EC 1.3.99.-). Catalysed by acyl-CoA dehydrogenase: fadE.
18. trans-Oct-2-enoyl-CoA <=> (S)-3-Hydroxyoctanoyl-CoA. (S)-3-Hydroxyoctanoyl-CoA <=> trans-Oct-2-enoyl-CoA + H2O (R04746, EC 4.2.1.17). Catalysed by enoyl-CoA hydratase: L085_13135; 3-hydroxyacyl-CoA dehydrogenase / enoyl-CoA hydratase / 3-hydroxybutyryl-CoA epimerase: fadJ; 3-hydroxyacyl-CoA dehydrogenase / enoyl-CoA hydratase / 3-hydroxybutyryl-CoA epimerase / enoyl-CoA isomerase: fadB.
19. (S)-3-Hydroxyoctanoyl-CoA <=> 3-Oxooctanoyl-CoA. (S)-3-Hydroxyoctanoyl-CoA + NAD+ <=> 3-Oxooctanoyl-CoA + NADH + H+ (R04745, EC 1.1.1.35). Catalysed by 3-hydroxyacyl-CoA dehydrogenase / enoyl-CoA hydratase / 3-hydroxybutyryl-CoA epimerase: fadJ; 3-hydroxyacyl-CoA dehydrogenase / enoyl-CoA hydratase / 3-hydroxybutyryl-CoA epimerase / enoyl-CoA isomerase: fadB.
20. 3-Oxooctanoyl-CoA <=> Hexanoyl-CoA + Acetyl-CoA. Hexanoyl-CoA + Acetyl-CoA <=> CoA + 3-Oxooctanoyl-CoA (R04747, EC 2.3.1.16). Catalysed by acetyl-CoA acyltransferase: fadA, fadI.
21. Hexanoyl-CoA <=> trans-Hex-2-enoyl-CoA. Hexanoyl-CoA + FAD <=> trans-Hex-2-enoyl-CoA + FADH2 (R04751, EC 1.3.99.-). Catalysed by acyl-CoA dehydrogenase: fadE.
22. trans-Hex-2-enoyl-CoA <=> (S)-Hydroxyhexanoyl-CoA. (S)-Hydroxyhexanoyl-CoA <=> trans-Hex-2-enoyl-CoA + H2O (R04749, EC 4.2.1.17). Catalysed by enoyl-CoA hydratase: L085_13135; 3-hydroxyacyl-CoA dehydrogenase / enoyl-CoA hydratase / 3-hydroxybutyryl-CoA epimerase: fadJ; 3-hydroxyacyl-CoA dehydrogenase / enoyl-CoA hydratase / 3-hydroxybutyryl-CoA epimerase / enoyl-CoA isomerase: fadB.
23. (S)-Hydroxyhexanoyl-CoA <=> 3-Oxohexanoyl-CoA. (S)-Hydroxyhexanoyl-CoA + NAD+ <=> 3-Oxohexanoyl-CoA + NADH + H+ (R04748, EC 1.1.1.35). Catalysed by 3-hydroxyacyl-CoA dehydrogenase / enoyl-CoA hydratase / 3-hydroxybutyryl-CoA epimerase: fadJ; 3-hydroxyacyl-CoA dehydrogenase / enoyl-CoA hydratase / 3-hydroxybutyryl-CoA epimerase / enoyl-CoA isomerase: fadB.
24. 3-Oxohexanoyl-CoA <=> Butanoyl-CoA + Acetyl-CoA. Acetyl-CoA + Butanoyl-CoA <=> CoA + 3-Oxohexanoyl-CoA (R01177, EC 2.3.1.16, 2.3.1.9). Catalysed by acetyl-CoA C-acetyltransferase: L085_01405; acetyl-CoA acyltransferase: fadA, fadI.
25. Butanoyl-CoA <=> Crotonoyl-CoA. Butanoyl-CoA + FAD <=> FADH2 + Crotonoyl-CoA (R01175, EC 1.3.99.-). Catalysed by acyl-CoA dehydrogenase: fadE.
26. Crotonoyl-CoA <=> (S)-3-Hydroxybutanoyl-CoA. (S)-3-Hydroxybutanoyl-CoA <=> Crotonoyl-CoA + H2O (R03026, EC 4.2.1.17). Catalysed by enoyl-CoA hydratase: L085_13135; 3-hydroxyacyl-CoA dehydrogenase / enoyl-CoA hydratase / 3-hydroxybutyryl-CoA epimerase: fadJ; 3-hydroxyacyl-CoA dehydrogenase / enoyl-CoA hydratase / 3-hydroxybutyryl-CoA epimerase / enoyl-CoA isomerase: fadB.
27. (S)-3-Hydroxybutanoyl-CoA <=> Acetoacetyl-CoA. (S)-3-Hydroxybutanoyl-CoA + NAD+ <=> Acetoacetyl-CoA + NADH + H+ (R01975, EC 1.1.1.35). Catalysed by 3-hydroxyacyl-CoA dehydrogenase / enoyl-CoA hydratase / 3-hydroxybutyryl-CoA epimerase: fadJ; 3-hydroxyacyl-CoA dehydrogenase / enoyl-CoA hydratase / 3-hydroxybutyryl-CoA epimerase / enoyl-CoA isomerase: fadB.
28. Acetoacetyl-CoA <=> Acetyl-CoA. 2 Acetyl-CoA <=> CoA + Acetoacetyl-CoA (R00238, EC 2.3.1.16, 2.3.1.9). Catalysed by acetyl-CoA C-acetyltransferase: L085_01405; acetyl-CoA acyltransferase: fadA, fadI.

Tetrahydrofolate biosynthesis, GTP => THF (module M00126, complete in this genome)
1. GTP <=> Formamidopyrimidine nucleoside triphosphate. GTP + H2O <=> Formamidopyrimidine nucleoside triphosphate (R00428, EC 3.5.4.16). Catalysed by GTP cyclohydrolase IA: folE (L085_20780); GTP cyclohydrolase IB: L085_15620.
2. Formamidopyrimidine nucleoside triphosphate <=> 2,5-Diaminopyrimidine nucleoside triphosphate. Formamidopyrimidine nucleoside triphosphate + H2O <=> 2,5-Diaminopyrimidine nucleoside triphosphate + Formate (R05046, EC 3.5.4.16). Catalysed by GTP cyclohydrolase IA: folE; GTP cyclohydrolase IB: L085_15620.
3. 2,5-Diaminopyrimidine nucleoside triphosphate <=> 2,5-Diamino-6-(5'-triphosphoryl-3',4'-trihydroxy-2'-oxopentyl)-amino-4-oxopyrimidine (R05048, EC 3.5.4.16). Catalysed by GTP cyclohydrolase IA: folE; GTP cyclohydrolase IB: L085_15620.
4. 2,5-Diamino-6-(5'-triphosphoryl-3',4'-trihydroxy-2'-oxopentyl)-amino-4-oxopyrimidine <=> 7,8-Dihydroneopterin 3'-triphosphate. 7,8-Dihydroneopterin 3'-triphosphate + H2O <=> 2,5-Diamino-6-(5'-triphosphoryl-3',4'-trihydroxy-2'-oxopentyl)-amino-4-oxopyrimidine (R04639, EC 3.5.4.16). Catalysed by GTP cyclohydrolase IA: folE; GTP cyclohydrolase IB: L085_15620.
5. 7,8-Dihydroneopterin 3'-triphosphate <=> Dihydroneopterin phosphate. 7,8-Dihydroneopterin 3'-triphosphate + H2O <=> Dihydroneopterin phosphate + Diphosphate (R04638, EC 3.6.1.67). Catalysed by dihydroneopterin triphosphate diphosphatase: L085_14850.
6. Dihydroneopterin phosphate <=> 7,8-Dihydroneopterin. Reaction R04621. No gene is listed for this step.
* Alternative to steps 5-6: 7,8-Dihydroneopterin 3'-triphosphate <=> 7,8-Dihydroneopterin. 7,8-Dihydroneopterin 3'-triphosphate + 3 H2O <=> 7,8-Dihydroneopterin + 3 Orthophosphate (R04620, EC 3.1.3.1). Catalysed by alkaline phosphatase: L085_06990, L085_20930.
7. 7,8-Dihydroneopterin <=> 6-(Hydroxymethyl)-7,8-dihydropterin. 7,8-Dihydroneopterin <=> Glycolaldehyde + 6-(Hydroxymethyl)-7,8-dihydropterin (R03504, EC 4.1.2.25). Catalysed by 7,8-dihydroneopterin aldolase/epimerase/oxygenase: folB (L085_06945).
8. 6-(Hydroxymethyl)-7,8-dihydropterin <=> 6-Hydroxymethyl-7,8-dihydropterin diphosphate. ATP + 6-(Hydroxymethyl)-7,8-dihydropterin <=> AMP + 6-Hydroxymethyl-7,8-dihydropterin diphosphate (R03503, EC 2.7.6.3). Catalysed by 2-amino-4-hydroxy-6-hydroxymethyldihydropteridine diphosphokinase: L085_08020.
9. From the product of step 7: 6-(Hydroxymethyl)-7,8-dihydropterin <=> Dihydropteroate. 6-(Hydroxymethyl)-7,8-dihydropterin + 4-Aminobenzoate <=> Dihydropteroate + H2O (R03066, EC 2.5.1.15). Catalysed by dihydropteroate synthase: folP (L085_01955).
10. From the product of step 8: 6-Hydroxymethyl-7,8-dihydropterin diphosphate <=> Dihydropteroate. 6-Hydroxymethyl-7,8-dihydropterin diphosphate + 4-Aminobenzoate <=> Diphosphate + Dihydropteroate (R03067, EC 2.5.1.15). Catalysed by dihydropteroate synthase: folP.
11. Dihydropteroate <=> Dihydrofolate. ATP + Dihydropteroate + L-Glutamate <=> ADP + Orthophosphate + Dihydrofolate (R02237, EC 6.3.2.12, 6.3.2.17). Catalysed by dihydrofolate synthase / folylpolyglutamate synthase: L085_11450.
12. Dihydrofolate <=> Tetrahydrofolate. Tetrahydrofolate + NAD+ <=> Dihydrofolate + NADH + H+ (R00936, EC 1.5.1.3). Catalysed by dihydrofolate reductase: folA (L085_00725); dihydromonapterin reductase / dihydrofolate reductase: L085_15825. Alternatively: Tetrahydrofolate + NADP+ <=> Dihydrofolate + NADPH + H+ (R00939, EC 1.5.1.3). Catalysed by dihydrofolate reductase: folA; dihydromonapterin reductase / dihydrofolate reductase: L085_15825.

Citrate cycle (TCA cycle, Krebs cycle) (module M00009, complete in this genome)
1. Acetyl-CoA + Oxaloacetate <=> Citrate. Citrate + CoA <=> Acetyl-CoA + H2O + Oxaloacetate (R00351, EC 2.3.3.1, 2.3.3.5). Catalysed by citrate synthase: gltA (L085_22315); 2-methylcitrate synthase: L085_21245.
2. Citrate <=> Isocitrate. Citrate <=> cis-Aconitate + H2O (R01325, EC 4.2.1.3). Catalysed by aconitate hydratase: L085_15475; aconitate hydratase 2 / 2-methylisocitrate dehydratase: L085_07940. Then: Isocitrate <=> cis-Aconitate + H2O (R01900, EC 4.2.1.3). Catalysed by aconitate hydratase: L085_15475; aconitate hydratase 2 / 2-methylisocitrate dehydratase: L085_07940. Alternatively: Citrate <=> Isocitrate (R01324, EC 4.2.1.3). Catalysed by aconitate hydratase: L085_15475; aconitate hydratase 2 / 2-methylisocitrate dehydratase: L085_07940.
3. Isocitrate <=> 2-Oxoglutarate. Isocitrate + NADP+ <=> Oxalosuccinate + NADPH + H+ (R01899, EC 1.1.1.42). Catalysed by isocitrate dehydrogenase: L085_18485. Then: Oxalosuccinate <=> 2-Oxoglutarate + CO2 (R00268, EC 1.1.1.42). Catalysed by isocitrate dehydrogenase: L085_18485. Alternatively: Isocitrate + NADP+ <=> 2-Oxoglutarate + CO2 + NADPH + H+ (R00267, EC 1.1.1.42). Catalysed by isocitrate dehydrogenase: L085_18485.
4. 2-Oxoglutarate + Enzyme N6-(lipoyl)lysine => [Dihydrolipoyllysine-residue succinyltransferase] S-succinyldihydrolipoyllysine. 2-Oxoglutarate + Thiamin diphosphate <=> 3-Carboxy-1-hydroxypropyl-ThPP + CO2 (R00621, EC 1.2.4.2). Catalysed by 2-oxoglutarate dehydrogenase E1 component: sucA (L085_22290). Then: 3-Carboxy-1-hydroxypropyl-ThPP + Enzyme N6-(lipoyl)lysine <=> [Dihydrolipoyllysine-residue succinyltransferase] S-succinyldihydrolipoyllysine + Thiamin diphosphate (R03316, EC 1.2.4.2). Catalysed by 2-oxoglutarate dehydrogenase E1 component: sucA. Alternatively: 2-Oxoglutarate + Enzyme N6-(lipoyl)lysine <=> [Dihydrolipoyllysine-residue succinyltransferase] S-succinyldihydrolipoyllysine + CO2 (R01700, EC 1.2.4.2). Catalysed by 2-oxoglutarate dehydrogenase E1 component: sucA.
5. [Dihydrolipoyllysine-residue succinyltransferase] S-succinyldihydrolipoyllysine => Succinyl-CoA + Enzyme N6-(dihydrolipoyl)lysine. Succinyl-CoA + Enzyme N6-(dihydrolipoyl)lysine <=> CoA + [Dihydrolipoyllysine-residue succinyltransferase] S-succinyldihydrolipoyllysine (R02570, EC 2.3.1.61). Catalysed by 2-oxoglutarate dehydrogenase E2 component (dihydrolipoamide succinyltransferase): L085_22285.
6. Enzyme N6-(dihydrolipoyl)lysine <=> Enzyme N6-(lipoyl)lysine. Enzyme N6-(dihydrolipoyl)lysine + NAD+ <=> Enzyme N6-(lipoyl)lysine + NADH + H+ (R07618, EC 1.8.1.4). Catalysed by dihydrolipoyl dehydrogenase: L085_03805, L085_07935.
7. Succinyl-CoA <=> Succinate. ATP + Succinate + CoA <=> ADP + Orthophosphate + Succinyl-CoA (R00405, EC 6.2.1.5). Catalysed by succinyl-CoA synthetase alpha subunit: L085_22275; succinyl-CoA synthetase beta subunit: sucC (L085_22280).
8. Succinate <=> Fumarate. Quinone + Succinate <=> Hydroquinone + Fumarate (R02164, EC 1.3.5.1). Catalysed by succinate dehydrogenase flavoprotein subunit: sdhA (L085_22300); succinate dehydrogenase iron-sulfur subunit: sdhB (L085_22295); succinate dehydrogenase cytochrome b subunit: sdhC (L085_22310); succinate dehydrogenase membrane anchor subunit: sdhD (L085_22305); succinate dehydrogenase flavoprotein subunit: L085_02285; succinate dehydrogenase iron-sulfur subunit: L085_02290; succinate dehydrogenase subunit C: L085_02295; succinate dehydrogenase subunit D: L085_02300.
9. Fumarate <=> (S)-Malate. (S)-Malate <=> Fumarate + H2O (R01082, EC 4.2.1.2). Catalysed by fumarate hydratase, class I: L085_07880; fumarate hydratase, class II: fumC (L085_17300).
10. (S)-Malate <=> Oxaloacetate. (S)-Malate + NAD+ <=> Oxaloacetate + NADH + H+ (R00342, EC 1.1.1.37). Catalysed by malate dehydrogenase: L085_02030, L085_06315. Alternatively: (S)-Malate + Quinone <=> Oxaloacetate + Hydroquinone (R00361, EC 1.1.5.4). Catalysed by malate dehydrogenase (quinone): L085_20935.

De novo purine biosynthesis, PRPP + glutamine => IMP (module M00048, complete in this genome)
1. 5-Phospho-alpha-D-ribose 1-diphosphate + L-Glutamine <=> 5-Phosphoribosylamine. 5-Phosphoribosylamine + Diphosphate + L-Glutamate <=> L-Glutamine + 5-Phospho-alpha-D-ribose 1-diphosphate + H2O (R01072, EC 2.4.2.14). Catalysed by amidophosphoribosyltransferase: L085_11465.
2. 5-Phosphoribosylamine <=> 5'-Phosphoribosylglycinamide. ATP + 5-Phosphoribosylamine + Glycine <=> ADP + Orthophosphate + 5'-Phosphoribosylglycinamide (R04144, EC 6.3.4.13). Catalysed by phosphoribosylamine---glycine ligase: L085_05875.
3. 5'-Phosphoribosylglycinamide <=> 5'-Phosphoribosyl-N-formylglycinamide. 10-Formyltetrahydrofolate + 5'-Phosphoribosylglycinamide <=> Tetrahydrofolate + 5'-Phosphoribosyl-N-formylglycinamide (R04325, EC 2.1.2.2). Catalysed by phosphoribosylglycinamide formyltransferase 1: purN (L085_10475). Alternatively: Formate + ATP + 5'-Phosphoribosylglycinamide <=> ADP + Orthophosphate + 5'-Phosphoribosyl-N-formylglycinamide (R06974, EC 6.3.1.21). Catalysed by phosphoribosylglycinamide formyltransferase 2: purT (L085_14700).
4. 5'-Phosphoribosyl-N-formylglycinamide <=> 2-(Formamido)-N1-(5'-phosphoribosyl)acetamidine. ATP + 5'-Phosphoribosyl-N-formylglycinamide + L-Glutamine + H2O <=> ADP + Orthophosphate + 2-(Formamido)-N1-(5'-phosphoribosyl)acetamidine + L-Glutamate (R04463, EC 6.3.5.3). Catalysed by phosphoribosylformylglycinamidine synthase: L085_09840.
5. 2-(Formamido)-N1-(5'-phosphoribosyl)acetamidine <=> Aminoimidazole ribotide. ATP + 2-(Formamido)-N1-(5'-phosphoribosyl)acetamidine <=> ADP + Orthophosphate + Aminoimidazole ribotide (R04208, EC 6.3.3.1). Catalysed by phosphoribosylformylglycinamidine cyclo-ligase: L085_10480.
6. Aminoimidazole ribotide <=> 5-Carboxyamino-1-(5-phospho-D-ribosyl)imidazole. ATP + Aminoimidazole ribotide + HCO3- <=> ADP + Orthophosphate + 5-Carboxyamino-1-(5-phospho-D-ribosyl)imidazole (R07404, EC 6.3.4.18). Catalysed by 5-(carboxyamino)imidazole ribonucleotide synthase: L085_22900.
7. 5-Carboxyamino-1-(5-phospho-D-ribosyl)imidazole <=> 1-(5-Phospho-D-ribosyl)-5-amino-4-imidazolecarboxylate (R07405, EC 5.4.99.18). Catalysed by 5-(carboxyamino)imidazole ribonucleotide mutase: L085_22895.
8. 1-(5-Phospho-D-ribosyl)-5-amino-4-imidazolecarboxylate <=> 1-(5'-Phosphoribosyl)-5-amino-4-(N-succinocarboxamide)-imidazole. ATP + 1-(5-Phospho-D-ribosyl)-5-amino-4-imidazolecarboxylate + L-Aspartate <=> ADP + Orthophosphate + 1-(5'-Phosphoribosyl)-5-amino-4-(N-succinocarboxamide)-imidazole (R04591, EC 6.3.2.6). Catalysed by phosphoribosylaminoimidazole-succinocarboxamide synthase: L085_10585.
9. 1-(5'-Phosphoribosyl)-5-amino-4-(N-succinocarboxamide)-imidazole <=> 1-(5'-Phosphoribosyl)-5-amino-4-imidazolecarboxamide. 1-(5'-Phosphoribosyl)-5-amino-4-(N-succinocarboxamide)-imidazole <=> Fumarate + 1-(5'-Phosphoribosyl)-5-amino-4-imidazolecarboxamide (R04559, EC 4.3.2.2). Catalysed by adenylosuccinate lyase: L085_18520.
10. 1-(5'-Phosphoribosyl)-5-amino-4-imidazolecarboxamide <=> 1-(5'-Phosphoribosyl)-5-formamido-4-imidazolecarboxamide. 10-Formyltetrahydrofolate + 1-(5'-Phosphoribosyl)-5-amino-4-imidazolecarboxamide <=> Tetrahydrofolate + 1-(5'-Phosphoribosyl)-5-formamido-4-imidazolecarboxamide (R04560, EC 2.1.2.3). Catalysed by phosphoribosylaminoimidazolecarboxamide formyltransferase / IMP cyclohydrolase: purH (L085_05880).
